glycerol-3-phosphate shuttle in Diaphorobacter nitroreducens
Subsystem of Diaphorobacter-nitroreducens (paromita98/RECONSTRUCTION-OF-GENOME-SCALE-METABOLIC-MODEL), a genome-scale metabolic model of Diaphorobacter nitroreducens. It holds 8 reactions and 1 gene.

1. sn-Glycerol-3-phosphate:NAD+ 2-oxidoreductase (rxn00611_c0), EC 1.1.1.94
   H+ + NADH + Glycerone-phosphate => NAD + Glycerol-3-phosphate  (cytosol)
   Genes: NZ_CP016278_1_3975134_3976117
   KEGG R00842; MetaNetX MNXR99876

2. glycerol-3-phosphate dehydrogenase (menaquinone 7) (rxn05739_c0), EC 1.1.5.3
   Glycerol-3-phosphate + Menaquinone 7 => Glycerone-phosphate + mql7  (cytosol)

3. sn-glycerol 3-phosphate:ubiquinone-8 oxidoreductase (rxn08556_c0), EC 1.1.5.3
   Glycerol-3-phosphate + Ubiquinone-8 => Glycerone-phosphate + Ubiquinol-8  (cytosol)

4. glycerol-3-phosphate dehydrogenase (menaquinone-8) (rxn08557_c0), EC 1.1.5.3
   Glycerol-3-phosphate + Menaquinone 8 => Glycerone-phosphate + Menaquinol 8  (cytosol)

5. anaerobic glycerol-3-phosphate dehydrogenase (rxn08558_c0), EC 1.1.5.3
   Glycerol-3-phosphate + 2-Demethylmenaquinone 8 => Glycerone-phosphate + 2-Demethylmenaquinol 8  (cytosol)

6. glycerol-3-phosphate dehydrogenase (methylmenaquinone 7) (rxn13709_c0), EC 1.1.5.3
   Glycerol-3-phosphate + methylmenaquinone 7 => Glycerone-phosphate + methymenaquinol 7  (cytosol)

7. sn-glycerol 3-phosphate:ubiquinone oxidoreductase (rxn14017_c0), EC 1.1.5.3
   Glycerol-3-phosphate + Q => Glycerone-phosphate + QH2  (cytosol)

8. sn-glycerol 3-phosphate:quinone oxidoreductase (rxn14229_c0), EC 1.1.5.3
   Glycerol-3-phosphate + Chinone => Glycerone-phosphate + Quinol  (cytosol)